One subsystem of Escherichia coli str. K-12 substr. MG1655 merged with RP_model_1_1 (brsynth/rptools), a genome-scale metabolic model of Escherichia coli K-12: 5 reactions and 11 genes.
The model file names no subsystems; reactions are grouped by the subsystem or pathway that their identifiers have in BiGG, VMH, KEGG or MetaCyc, so a group may be only a fragment of its pathway.

1. R259D89AB, EC 1.1.1.28
   H(+) + NADH + pyruvate ⇌ (R)-lactate + NAD(+)  (cytoplasm)
   Genes: DLD_ECOLI or LDHD_ECOLI

2. R60B0BE3, EC 1.2.1.10
   CoA + acetaldehyde + NAD(+) ⇌ H(+) + NADH + acetyl-CoA  (cytoplasm)
   Genes: ACDH_ECOLI or ADHE_ECOLI

3. REA1C9317, EC 2.3.1.8
   CoA + acetyl phosphate ⇌ acetyl-CoA + phosphate  (cytoplasm)
   Genes: EUTD_ECOLI or PTA_ECOLI

4. R7440BED0, EC 1.1.1.1, 1.1.1.71
   H(+) + NADH + acetaldehyde ⇌ ethanol + NAD(+)  (cytoplasm)
   Genes: ADHE_ECOLI or ADHP_ECOLI or FRMA_ECOLI

5. R3E60B554, EC 2.7.2.1, 2.7.2.15
   acetate + ATP ⇌ acetyl phosphate + ADP  (cytoplasm)
   Genes: ACKA_ECOLI or PURT_ECOLI or TDCD_ECOLI

Subsystem: seed:Fermentations/ Lactate/Xylulose5P to Ethanol and Glyceraldehyde3P